Chloroalkane and chloroalkene degradation in Clostridium perfringens (strain ATCC 13124 / NCTC 8237 / Type A)
Subsystem of Path2Models BMID000000140515, a genome-scale metabolic model of Clostridium perfringens (strain ATCC 13124 / NCTC 8237 / Type A). It holds 7 reactions and 7 genes.
The model assigns no subsystems; reactions are grouped by the KEGG pathway of their KEGG reaction, so a group may be only a fragment of its pathway. Arrows are two-way because the pipeline did not curate directions.

- H(+) + NADH(2-) + acetyl-CoA(4-) <-> CoA + oxirane + NAD(+) in the intracellular. R05351 (EC 1.1.1.-), encoded by CPF_0850 or CPF_1465.
- H(+) + NADH(2-) + trans-3-Chloroallyl aldehyde <-> 3-chloroprop-2-en-1-ol + NAD(+) in the intracellular. trans-3-Chloro-2-propene-1-ol:NAD+ oxidoreductase (EC 1.1.1.1), encoded by CPF_0451 or CPF_2855.
- H(+) + NADH(2-) + cis-3-Chloroallyl aldehyde <-> cis-3-chloroprop-2-en-1-ol + NAD(+) in the intracellular. cis-3-chloro-2-propene-1-ol:NAD+ oxidoreductase (EC 1.1.1.1), encoded by CPF_0451 or CPF_2855.
- 2 H(+) + NADH(2-) + chloroacetate <-> chloroacetaldehyde + H2O + NAD(+) in the intracellular. Chloroacetaldehyde:NAD+ oxidoreductase (EC 1.2.1.-, 1.2.1.3), encoded by CPF_2610.
- H2O + trans-3-Chloroallyl aldehyde <-> 2 H(+) + 3-chloroacrylate in the intracellular. R05237 (EC 1.2.1.3), encoded by CPF_2610.
- H2O + cis-3-Chloroallyl aldehyde <-> 2 H(+) + cis-3-Chloroacrylic acid in the intracellular. R05238 (EC 1.2.1.3), encoded by CPF_2610.
- H(+) + glycolate + Cl(-) <-> chloroacetate + H2O in the intracellular. Chloroacetic acid halidohydrolase (EC 3.8.1.10, 3.8.1.2, 3.8.1.3, 3.8.1.9), encoded by MetaCyc_GHAW_284_MONOMER or MetaCyc_GHAW_1393_MONOMER.

Genes: CPF_0850, CPF_1465, CPF_0451, CPF_2855, CPF_2610, MetaCyc_GHAW_284_MONOMER, MetaCyc_GHAW_1393_MONOMER